One subsystem of 352 (emmaatlls/git_repository_emma), a genome-scale metabolic model of an organism or community that the file does not name: 8 reactions and 4 genes.
The model file names no subsystems; reactions are grouped by the subsystem or pathway that their identifiers have in BiGG, VMH, KEGG or MetaCyc, so a group may be only a fragment of its pathway.

1. Benzaldehyde dehydrogenase, EC 1.2.1.28, 1.2.1.29
   Benzaldehyde + H2O + NAD+ <=> Benzoate + 2 H+ + NADH  (cytosol)
   Genes: HDIOOA_02970

2. Benzoate CoA ligase, EC 6.2.1.25
   ATP + Benzoate + CoA + 4 H+ => AMP + Benzoyl-CoA + Diphosphate  (cytosol)
   Genes: HDIOOA_00353

3. Benzoylsuccinyl-CoA thiolase
   CoA + 4 H+ + O-Succinylbenzoyl-CoA <=> Benzoyl-CoA + Succinyl-CoA  (cytosol)

4. Succinyl:4-hydroxybenzoate CoA transferase
   4-Hydroxybenzoate + Succinyl-CoA <=> 4 hydroxybenoyl CoA + Succinate  (cytosol)

5. 2-[hydroxy(phenyl)methyl]-succinyl-CoA dehydrogenase
   (Hydroxymethylphenyl)succinyl-CoA + NAD+ <=> H+ + NADH + O-Succinylbenzoyl-CoA  (cytosol)
   Genes: HDIOOA_00497

6. P-cresol methylhydroxylase / 4-hydroxybenzyl alcohol dehydrogenase(membrane bound, enzyme)
   4-Hydroxy-benzyl alcohol [periplasm] + Menaquinone 8 [cytosol] => 4-Hydroxybenzaldehyde [periplasm] + Menaquinol 8 [cytosol]
   Genes: HDIOOA_02346

7. 4-hydroxybenzaldehyde dehydrogenase, EC 1.2.1.28, 1.2.1.64
   4-Hydroxybenzaldehyde + H2O + NAD+ <=> 4-Hydroxybenzoate + 2 H+ + NADH  (cytosol)
   Genes: HDIOOA_02970

8. 4-hydroxybenzoate--coenzyme A ligase, EC 6.2.1.27
   4-Hydroxybenzoate + ATP + CoA => 4 hydroxybenoyl CoA + AMP + Diphosphate  (cytosol)
   Genes: HDIOOA_00353

Subsystem: Aromatic Compound degradation